One subsystem of Generated by homology with MetaCyc database (JunGeng/Microbiota-D3), a genome-scale metabolic model of Faecalibacterium prausnitzii: 4 reactions and 2 genes.

reaction | equation | compartment | EC | gene rule | PMID
hydroxyethylthiazole kinase | ATP + 5-(2-hydroxyethyl)-4-methylthiazole => ADP + H+ + 4-methyl-5-(2-phosphooxyethyl)thiazole | system | 2.7.1.50 | WP_005930125.1 | -
TMP diphosphorylase;thiamine-phosphate diphosphorylase;thiamine monophosphate pyrophosphorylase;thiamine phosphate synthase | 4-amino-2-methyl-5-(diphosphooxymethyl)pyrimidine + H+ + 4-methyl-5-(2-phosphooxyethyl)thiazole => diphosphate + thiamine phosphate | system | 2.5.1.3 | WP_005930122.1 | -
HMP kinase;4-amino-2-methyl-5-hydroxymethylpyrimidine kinase;hydroxymethylpyrimidine (HMP) kinase | ATP + 4-amino-2-methyl-5-pyrimidinemethanol => ADP + 4-amino-2-methyl-5-(phosphooxymethyl)pyrimidine + H+ | system | 2.7.1.49 | WP_005930122.1 | -
4-amino-2-methyl-5-phosphomethylpyrimidine kinase;HMP-P kinase;4-amino-2-methyl-5-hydroxymethylpyrimidine phosphate kinase;hydroxymethylpyrimidine phosphate (HMP-P) kinase | 4-amino-2-methyl-5-(phosphooxymethyl)pyrimidine + ATP => ADP + 4-amino-2-methyl-5-(diphosphooxymethyl)pyrimidine | system | 2.7.4.7 | WP_005930122.1 | -

Genes: WP_005930122.1, WP_005930125.1

Subsystem: thiamine salvage IV (yeast)